# Cardiolipin Biosynthesis CL(a-13:0/a-25:0/i-21:0/i-13:0)[rac] (SMP0550427)

Organism: Bos taurus
Category: Metabolite Pathway / Metabolic
Propagated by homology from SMP0371604

## Summary
Cardiolipin (CL) is an important component of the inner mitochondrial membrane where it constitutes about 20% of the total lipid composition. It is essential for the optimal function of numerous enzymes that are involved in mitochondrial energy metabolism (Wikipedia). Cardiolipin biosynthesis occurs mainly in the mitochondria, but there also exists an alternative synthesis route for CDP-diacylglycerol that takes place in the endoplasmic reticulum. This second route may supplement this pathway. All membrane-localized enzymes are coloured dark green in the image. First, dihydroxyacetone phosphate (or glycerone phosphate) from glycolysis is used by the cytosolic enzyme glycerol-3-phosphate dehydrogenase [NAD(+)] to synthesize sn-glycerol 3-phosphate. Second, the mitochondrial outer membrane enzyme glycerol-3-phosphate acyltransferase esterifies an acyl-group to the sn-1 position of sn-glycerol 3-phosphate to form 1-acyl-sn-glycerol 3-phosphate (lysophosphatidic acid or LPA). Third, the enzyme 1-acyl-sn-glycerol-3-phosphate acyltransferase converts LPA into phosphatidic acid (PA or 1,2-diacyl-sn-glycerol 3-phosphate) by esterifying an acyl-group to the sn-2 position of the glycerol backbone. PA is then transferred to the inner mitochondrial membrane to continue cardiolipin synthesis. Fourth, magnesium-dependent phosphatidate cytidylyltransferase catalyzes the conversion of PA into CDP-diacylglycerol. Fifth, CDP-diacylglycerol--glycerol-3-phosphate 3-phosphatidyltransferase synthesizes phosphatidylglycerophosphate (PGP). Sixth, phosphatidylglycerophosphatase and protein-tyrosine phosphatase dephosphorylates PGP to form phosphatidylglycerol (PG). Last, cardiolipin synthase catalyzes the synthesis of cardiolipin by transferring a phosphatidyl group from a second CDP-diacylglycerol to PG. It requires a divalent metal cation cofactor.

## Proteins
Glycerol-3-phosphate dehydrogenase [NAD(+)], cytoplasmic (GPD1, Q5EA88); Glycerol-3-phosphate dehydrogenase [NAD(+)], cytoplasmic (GPD1, Q2HJE6); Phosphatidate cytidylyltransferase 2 (CDS2, A0JNC1); CDP-diacylglycerol--glycerol-3-phosphate 3-phosphatidyltransferase, mitochondrial (PGS1, Q2KJ28); Glycerol-3-phosphate acyltransferase; 1-Acyl-sn-glycerol-3-phosphate acyltransferase epsilon; Phosphatidylglycerophosphatase and protein-tyrosine phosphatase 1; Cardiolipin synthase

## Genes in the diagram
GPAM, AGPAT4, PTPMT1, CRLS1

## Metabolites
Anteisopentacosanoyl-CoA; Anteisotridecanoyl-CoA; CDP-DG(a-13:0/a-25:0); CDP-DG(i-21:0/i-13:0); Coenzyme A; Cytidine monophosphate; Cytidine triphosphate; Dihydroxyacetone phosphate; Glycerol 3-phosphate; Hydrogen Ion; LysoPA(a-13:0/0:0); NAD; NADH; PA(a-13:0/a-25:0); PG(16:0/16:0); PGP(a-13:0/a-25:0); Phosphate; Pyrophosphate; Water

## Reactions among these elements
1. Dihydroxyacetone phosphate + NADH => Glycerol 3-phosphate + NAD; enzyme: Glycerol-3-phosphate dehydrogenase [NAD(+)], cytoplasmic (GPD1)
2. Anteisotridecanoyl-CoA + Glycerol 3-phosphate => Coenzyme A + LysoPA(a-13:0/0:0); enzyme: Glycerol-3-phosphate acyltransferase
3. LysoPA(a-13:0/0:0) + Anteisopentacosanoyl-CoA => PA(a-13:0/a-25:0) + Coenzyme A; enzyme: 1-Acyl-sn-glycerol-3-phosphate acyltransferase epsilon
4. Cytidine triphosphate + PA(a-13:0/a-25:0) => Pyrophosphate + CDP-DG(a-13:0/a-25:0); enzyme: Phosphatidate cytidylyltransferase 2
5. CDP-DG(a-13:0/a-25:0) + Glycerol 3-phosphate => PGP(a-13:0/a-25:0) + Cytidine monophosphate; enzyme: CDP-diacylglycerol--glycerol-3-phosphate 3-phosphatidyltransferase, mitochondrial

## References
PMID 16305752, PMID 16276094, PMID 19393038